Cardiolipin Biosynthesis CL(i-14:0/i-18:0/i-18:0/i-22:0) (PW551492)

Organism: Mus musculus
Category: Metabolic
Propagated by homology from PW483756

Reactions among these elements:
1. Dihydroxyacetone phosphate + NADH => Glycerol 3-phosphate + NAD; catalysed by Glycerol-3-phosphate dehydrogenase [NAD(+)], cytoplasmic (Gpd1)
2. Isotetradecanoyl-CoA + Glycerol 3-phosphate => Coenzyme A + LysoPA(i-14:0/0:0); catalysed by Glycerol-3-phosphate acyltransferase

Proteins:
Glycerol-3-phosphate dehydrogenase [NAD(+)], cytoplasmic (Gpd1, P13707); Glycerol-3-phosphate dehydrogenase [NAD(+)], cytoplasmic (Gpd1, Q5DTS5); 1-Acyl-sn-glycerol-3-phosphate acyltransferase epsilon (Agpat5, Q9D1E8); 1-acyl-sn-glycerol-3-phosphate acyltransferase epsilon (Agpat5, Q8CGN6); Phosphatidate cytidylyltransferase 2 (Cds2, Q99L43); Phosphatidate cytidylyltransferase 2 (Cds2, Q6NSU1); CDP-diacylglycerol--glycerol-3-phosphate 3-phosphatidyltransferase, mitochondrial (Pgs1, Q8BHF7); CDP-diacylglycerol--glycerol-3-phosphate 3-phosphatidyltransferase, mitochondrial (Pgs1, Q8R4R7); Phosphatidylglycerophosphatase and protein-tyrosine phosphatase 1 (Ptpmt1, Q66GT5); Phosphatidylglycerophosphatase and protein-tyrosine phosphatase 1 (Ptpmt1, Q9D622); Glycerol-3-phosphate acyltransferase; Cardiolipin synthase

Genes in the diagram:
Gpam, Crls1

Metabolites:
CDP-DG(i-14:0/i-18:0); CDP-DG(i-18:0/i-22:0); Coenzyme A; Cytidine monophosphate; Cytidine triphosphate; Dihydroxyacetone phosphate; Glycerol 3-phosphate; Hydrogen Ion; Isooctadecanoyl-CoA; Isotetradecanoyl-CoA; LysoPA(i-14:0/0:0); NAD; NADH; PG(16:0/16:0); Phosphate; Pyrophosphate; Water

Summary:
Cardiolipin (CL) is an important component of the inner mitochondrial membrane where it constitutes about 20% of the total lipid composition. It is essential for the optimal function of numerous enzymes that are involved in mitochondrial energy metabolism (Wikipedia). Cardiolipin biosynthesis occurs mainly in the mitochondria, but there also exists an alternative synthesis route for CDP-diacylglycerol that takes place in the endoplasmic reticulum. This second route may supplement this pathway. All membrane-localized enzymes are coloured dark green in the image. First, dihydroxyacetone phosphate (or glycerone phosphate) from glycolysis is used by the cytosolic enzyme glycerol-3-phosphate dehydrogenase [NAD(+)] to synthesize sn-glycerol 3-phosphate. Second, the mitochondrial outer membrane enzyme glycerol-3-phosphate acyltransferase esterifies an acyl-group to the sn-1 position of sn-glycerol 3-phosphate to form 1-acyl-sn-glycerol 3-phosphate (lysophosphatidic acid or LPA). Third, the enzyme 1-acyl-sn-glycerol-3-phosphate acyltransferase converts LPA into phosphatidic acid (PA or 1,2-diacyl-sn-glycerol 3-phosphate) by esterifying an acyl-group to the sn-2 position of the glycerol backbone. PA is then transferred to the inner mitochondrial membrane to continue cardiolipin synthesis. Fourth, magnesium-dependent phosphatidate cytidylyltransferase catalyzes the conversion of PA into CDP-diacylglycerol. Fifth, CDP-diacylglycerol--glycerol-3-phosphate 3-phosphatidyltransferase synthesizes phosphatidylglycerophosphate (PGP). Sixth, phosphatidylglycerophosphatase and protein-tyrosine phosphatase dephosphorylates PGP to form phosphatidylglycerol (PG). Last, cardiolipin synthase catalyzes the synthesis of cardiolipin by transferring a phosphatidyl group from a second CDP-diacylglycerol to PG. It requires a divalent metal cation cofactor.